Cardiolipin Biosynthesis CL(8:0/16:0/i-17:0/i-18:0) (SMP0684518)

Organism: Rattus norvegicus
Category: Metabolite Pathway / Metabolic
Propagated by homology from SMP0234562

Summary
Cardiolipin (CL) is an important component of the inner mitochondrial membrane where it constitutes about 20% of the total lipid composition. It is essential for the optimal function of numerous enzymes that are involved in mitochondrial energy metabolism (Wikipedia). Cardiolipin biosynthesis occurs mainly in the mitochondria, but there also exists an alternative synthesis route for CDP-diacylglycerol that takes place in the endoplasmic reticulum. This second route may supplement this pathway. All membrane-localized enzymes are coloured dark green in the image. First, dihydroxyacetone phosphate (or glycerone phosphate) from glycolysis is used by the cytosolic enzyme glycerol-3-phosphate dehydrogenase [NAD(+)] to synthesize sn-glycerol 3-phosphate. Second, the mitochondrial outer membrane enzyme glycerol-3-phosphate acyltransferase esterifies an acyl-group to the sn-1 position of sn-glycerol 3-phosphate to form 1-acyl-sn-glycerol 3-phosphate (lysophosphatidic acid or LPA). Third, the enzyme 1-acyl-sn-glycerol-3-phosphate acyltransferase converts LPA into phosphatidic acid (PA or 1,2-diacyl-sn-glycerol 3-phosphate) by esterifying an acyl-group to the sn-2 position of the glycerol backbone. PA is then transferred to the inner mitochondrial membrane to continue cardiolipin synthesis. Fourth, magnesium-dependent phosphatidate cytidylyltransferase catalyzes the conversion of PA into CDP-diacylglycerol. Fifth, CDP-diacylglycerol--glycerol-3-phosphate 3-phosphatidyltransferase synthesizes phosphatidylglycerophosphate (PGP). Sixth, phosphatidylglycerophosphatase and protein-tyrosine phosphatase dephosphorylates PGP to form phosphatidylglycerol (PG). Last, cardiolipin synthase catalyzes the synthesis of cardiolipin by transferring a phosphatidyl group from a second CDP-diacylglycerol to PG. It requires a divalent metal cation cofactor.

References
PMID 15057822, PMID 22673903, PMID 15489334, PMID 15632090